pcyn (Chenmengpin/computational-biology): Phospholipid Biosynthesis;Phosphatidylethanolamine and phosphatidylserine metabolism;Utilization of phospholipids
Organism: an organism or community that the file does not name
11 reactions and 2 genes.

- ATP + diacylglycerol(plasmodium,C16:0,C16:0) => ADP + H+ + phosphatidicacid(plasmodium,C16:0,C16:0) in the cytosol. DiacylglycerolKinase(C16:0,C16:0), encoded by PCYB_124360 or PCYB_073790.
- ATP + diacylglycerol(plasmodium,C16:0,C18:0) => ADP + H+ + phosphatidicacid(plasmodium,C16:0,C18:0) in the cytosol. DiacylglycerolKinase(C16:0,C18:0), encoded by PCYB_124360 or PCYB_073790.
- ATP + diacylglycerol(plasmodium,C16:0,C18:1) => ADP + H+ + phosphatidicacid(plasmodium,C16:0,C18:1) in the cytosol. DiacylglycerolKinase(C16:0,C18:1), encoded by PCYB_124360 or PCYB_073790.
- ATP + diacylglycerol(plasmodium,C16:0,C18:2) => phosphatidicacid(plasmodium,C16:0,C18:2) + ADP + H+ in the cytosol. DiacylglycerolKinase(C16:0,C18:2), encoded by PCYB_124360 or PCYB_073790.
- ATP + diacylglycerol(plasmodium,C18:0,C18:0) => ADP + H+ + phosphatidicacid(plasmodium,C18:0,C18:0) in the cytosol. DiacylglycerolKinase(C18:0,C18:0), encoded by PCYB_124360 or PCYB_073790.
- ATP + diacylglycerol(plasmodium,C18:0,C18:1) => ADP + H+ + phosphatidicacid(plasmodium,C18:0,C18:1) in the cytosol. DiacylglycerolKinase(C18:0,C18:1), encoded by PCYB_124360 or PCYB_073790.
- ATP + diacylglycerol(plasmodium,C18:1,C18:1) => ADP + H+ + phosphatidicacid(plasmodium,C18:1,C18:1) in the cytosol. DiacylglycerolKinase(C18:1,C18:1), encoded by PCYB_124360 or PCYB_073790.
- ATP + diacylglycerol(plasmodium,C18:1,C18:2) => phosphatidicacid(plasmodium,C18:1,C18:2) + ADP + H+ in the cytosol. DiacylglycerolKinase(C18:1,C18:2), encoded by PCYB_124360 or PCYB_073790.
- ATP + diacylglycerol(plasmodium,C18:2,C18:2) => phosphatidicacid(plasmodium,C18:2,C18:2) + ADP + H+ in the cytosol. DiacylglycerolKinase(C18:2,C18:2), encoded by PCYB_124360 or PCYB_073790.
- ATP + diacylglycerol(plasmodium,C16:0,C20:4) => phosphatidicacid(plasmodium,C16:0,C20:4) + ADP + H+ in the cytosol. DiacylglycerolKinase(C16:0,C20:4), encoded by PCYB_124360 or PCYB_073790.
- ATP + diacylglycerol(plasmodium,C20:4,C20:4) => phosphatidicacid(plasmodium,C20:4,C20:4) + ADP + H+ in the cytosol. DiacylglycerolKinase(C20:4,C20:4), encoded by PCYB_124360 or PCYB_073790.

Genes: PCYB_124360, PCYB_073790